A KEGG organism pathway
Organism: Pseudomonas putida S16 (Prokaryotes > Bacteria > other Gammaproteobacteria > Pseudomonas)
The steps and any description are KEGG's general ones. This genome's genes are matched to them by orthology.

[Reactions]
  Palmitoyl-CoA => Hexadecanoic acid. Palmitoyl-CoA + H2O <=> CoA + Hexadecanoic acid (R01274, EC 3.1.2.2, 3.1.2.20, 3.1.2.-). Catalysed by acyl-CoA thioesterase I: PPS_1901; acyl-CoA thioesterase II: PPS_4599; acyl-CoA thioesterase: PPS_5179.
  Stearoyl-CoA => Oleoyl-CoA. Stearoyl-CoA + 2 Ferrocytochrome b5 + Oxygen + 2 H+ <=> Oleoyl-CoA + 2 Ferricytochrome b5 + 2 H2O (R02222, EC 1.14.19.1). Catalysed by stearoyl-CoA desaturase (Delta-9 desaturase): PPS_0209.
  Palmitoyl-CoA => Palmitoleoyl-CoA. Palmitoyl-CoA + 2 Ferrocytochrome b5 + Oxygen + 2 H+ <=> Palmitoleoyl-CoA + 2 Ferricytochrome b5 + 2 H2O (R12173, EC 1.14.19.1). Catalysed by stearoyl-CoA desaturase (Delta-9 desaturase): PPS_0209.

Name of this pathway: Biosynthesis of unsaturated fatty acids - Pseudomonas putida S16
KEGG pathway ppt01040
Class: Metabolism > Lipid metabolism
